One subsystem of Path2Models BMID000000141619, a genome-scale metabolic model of Amycolicicoccus subflavus (strain DSM 45089 / DQS3-9A1): 12 reactions and 31 genes.
The model assigns no subsystems; reactions are grouped by the KEGG pathway of their KEGG reaction, so a group may be only a fragment of its pathway. Arrows are two-way because the pipeline did not curate directions.

- H(+) + 3-phospho-D-glycerate + ADP ⇌ D-glycerate + ATP in the intracellular. ATP:(R)-glycerate 3-phosphotransferase (EC 2.7.1.31), encoded by AS9A_1358 or MetaCyc_GH9R_1383_MONOMER.
- H2O + D-glyceraldehyde + NAD(+) ⇌ 2 H(+) + NADH(2-) + D-glycerate in the intracellular. D-Glyceraldehyde:NAD+ oxidoreductase (EC 1.2.1.3), encoded by AS9A_2020 or AS9A_2267 or AS9A_2741 or AS9A_4238.
- H(+) + NADH(2-) + glycerone ⇌ NAD(+) + alditol in the intracellular. glycerol:NAD+ 2-oxidoreductase (EC 1.1.1.1, 1.1.1.14, 1.1.1.287, 1.1.1.6, 1.1.99.22), no gene assigned.
- H(+) + sn-glycerol 3-phosphate(2-) + ADP ⇌ ATP + alditol in the intracellular. ATP:glycerol 3-phosphotransferase (EC 2.7.1.30), encoded by AS9A_3845 or AS9A_4357 or AS9A_4359 or MetaCyc_GH9R_3885_MONOMER or MetaCyc_GH9R_4396_MONOMER or MetaCyc_GH9R_4398_MONOMER.
- H2O + sn-glycerol 3-phosphate(2-) ⇌ alditol + phosphate in the intracellular. sn-glycerol-3-phosphate phosphohydrolase (EC 3.1.3.21), encoded by AS9A_3845 or AS9A_4357 or AS9A_4359.
- H2O + a monoacylglycerol ⇌ H(+) + fatty acid anion + alditol in the intracellular. 1-acylglycerol acylhydrolase (EC 3.1.1.23, 3.1.1.79), encoded by MetaCyc_GH9R_4187_MONOMER.
- H2O + a triacylglycerol ⇌ H(+) + 1,2-diacyl-sn-glycerol + fatty acid anion in the intracellular. triacylglycerol acylhydrolase (EC 3.1.1.3, 3.1.1.34, 3.1.1.79), encoded by MetaCyc_GH9R_1124_MONOMER or MetaCyc_GH9R_3319_MONOMER or MetaCyc_GH9R_3329_MONOMER or MetaCyc_GH9R_3883_MONOMER or MetaCyc_GH9R_4536_MONOMER.
- H(+) + a 1,2-diacylglycerol-3-phosphate + ADP ⇌ ATP + 1,2-diacyl-sn-glycerol in the intracellular. ATP:1,2-diacylglycerol 3-phosphotransferase (EC 2.7.1.107), encoded by MetaCyc_GH9R_1627_MONOMER or MetaCyc_GH9R_2984_MONOMER.
- CoA + a triacylglycerol ⇌ acyl-CoA + 1,2-diacyl-sn-glycerol in the intracellular. acyl-CoA:1,2-diacyl-sn-glycerol O-acyltransferase (EC 2.3.1.20), encoded by MetaCyc_GH9R_2413_MONOMER or MetaCyc_GH9R_2982_MONOMER.
- a 1,2-diacylglycerol-3-phosphate + CoA ⇌ 1-acyl-sn-glycerol 3-phosphate + acyl-CoA in the intracellular. acyl-CoA:1-acyl-sn-glycerol-3-phosphate 2-O-acyltransferase (EC 2.3.1.51), encoded by AS9A_1298 or AS9A_2713 or MetaCyc_GH9R_97_MONOMER.
- CoA + 1-acyl-sn-glycerol 3-phosphate ⇌ acyl-CoA + sn-glycerol 3-phosphate(2-) in the intracellular. acyl-CoA:sn-glycerol-3-phosphate 1-O-acyltransferase (EC 2.3.1.15), encoded by AS9A_4065 or MetaCyc_GH9R_4103_MONOMER.
- H(+) + ADP + glycerone phosphate ⇌ ATP + glycerone in the intracellular. ATP:glycerone phosphotransferase (EC 2.7.1.29), encoded by AS9A_4379 or AS9A_4380 or MetaCyc_GH9R_4418_MONOMER or MetaCyc_GH9R_4419_MONOMER.

Genes: AS9A_1358, MetaCyc_GH9R_1383_MONOMER, AS9A_1298, AS9A_2713, MetaCyc_GH9R_97_MONOMER, AS9A_4065, MetaCyc_GH9R_4103_MONOMER, AS9A_4379, AS9A_4380, MetaCyc_GH9R_4418_MONOMER, MetaCyc_GH9R_4419_MONOMER, AS9A_3845, AS9A_4357, AS9A_4359, MetaCyc_GH9R_3885_MONOMER, MetaCyc_GH9R_4396_MONOMER, MetaCyc_GH9R_4398_MONOMER, AS9A_2020, AS9A_2267, AS9A_2741, AS9A_4238, MetaCyc_GH9R_4187_MONOMER, MetaCyc_GH9R_1124_MONOMER, MetaCyc_GH9R_3319_MONOMER, MetaCyc_GH9R_3329_MONOMER, MetaCyc_GH9R_3883_MONOMER, MetaCyc_GH9R_4536_MONOMER, MetaCyc_GH9R_1627_MONOMER, MetaCyc_GH9R_2984_MONOMER, MetaCyc_GH9R_2413_MONOMER, MetaCyc_GH9R_2982_MONOMER

Subsystem: Glycerolipid metabolism